Pathway: Folate biosynthesis - Treponema pallidum subsp. pallidum SS14
KEGG pathway tpp00790
Organism: Treponema pallidum subsp. pallidum SS14 (Prokaryotes > Bacteria > Spirochaetota > Treponema)
Derived from the reference map by orthology, which does not show that the pathway is active here.
Class: Metabolism > Metabolism of cofactors and vitamins

[Reactions]
  Dihydropteroate => Dihydrofolate. ATP + Dihydropteroate + L-Glutamate <=> ADP + Orthophosphate + Dihydrofolate (R02237, EC 6.3.2.12, 6.3.2.17). Catalysed by dihydrofolate synthase / folylpolyglutamate synthase: folC (TPASS_0340).
  Tetrahydrofolate <=> THF-L-glutamate. ATP + Tetrahydrofolate + L-Glutamate <=> ADP + Orthophosphate + THF-L-glutamate (R00942, EC 6.3.2.17). Catalysed by dihydrofolate synthase / folylpolyglutamate synthase: folC.
  THF-polyglutamate <=> THF-polyglutamate. ATP + THF-polyglutamate(n) + L-Glutamate <=> ADP + Orthophosphate + THF-polyglutamate(n+1) (R04241, EC 6.3.2.17). Catalysed by dihydrofolate synthase / folylpolyglutamate synthase: folC.
